Amino sugar and nucleotide sugar metabolism in Salinispira pacifica
Subsystem of KBase model GCF_000507245.1, a genome-scale metabolic model of Salinispira pacifica. It holds 14 reactions and 18 genes.
The model file names no subsystems; reactions are grouped by the subsystem or pathway that their identifiers have in BiGG, VMH, KEGG or MetaCyc, so a group may be only a fragment of its pathway.

reaction | equation | compartment | EC | gene rule | PMID
N-Acetyl-D-glucosamine-6-phosphate amidohydrolase | H2O + N-Acetyl-D-glucosamine 6-phosphate <-> Acetate + D-Glucosamine phosphate | cytosol | 3.5.1.25 | L21SP2_RS12410 | -
D-glucosamine-6-phosphate aminohydrolase (ketol isomerizing) | H2O + D-Glucosamine phosphate -> NH3 + D-fructose-6-phosphate | cytosol | 3.5.99.6 | L21SP2_RS12415 | -
D-Glucosamine 1-phosphate 1,6-phosphomutase | D-Glucosamine1-phosphate <-> D-Glucosamine phosphate | cytosol | 5.4.2.10 | L21SP2_RS09315 | -
UDP-N-acetylmuramate:NADP+ oxidoreductase | NADP + UDP-MurNAc <-> NADPH + H+ + UDP-N-acetylglucosamine enolpyruvate | cytosol | 1.1.1.158, 1.3.1.98 | L21SP2_RS03625 | -
Phosphoenolpyruvate:UDP-N-acetyl-D-glucosamine 1-carboxyvinyl-transferase | UDP-N-acetylglucosamine + Phosphoenolpyruvate <-> Phosphate + UDP-N-acetylglucosamine enolpyruvate | cytosol | 2.5.1.7 | L21SP2_RS00340 | -
chitobiose N-acetylglucosaminohydrolase | H2O + Chitobiose -> 2 N-Acetyl-D-glucosamine | cytosol | 3.2.1.52 | L21SP2_RS05745 and L21SP2_RS17440 and L21SP2_RS14090 and L21SP2_RS00190 | -
N-acetyl-D-glucosamine 2-epimerase | N-Acetyl-D-glucosamine <-> N-Acetyl-D-mannosamine | cytosol | 2.7.1.59, 5.1.3.8 | L21SP2_RS16745 and L21SP2_RS10325 | -
phosphoenolpyruvate:N-acetyl-D-mannosamine C-(1-carboxyvinyl)transferase (phosphate-hydrolysing, 2-carboxy-2-oxoethyl-forming) | H2O + Phosphoenolpyruvate + N-Acetyl-D-mannosamine -> Phosphate + Neu5Ac | cytosol | 2.5.1.56, 4.1.3.19 | L21SP2_RS10470 | -
CTP:N-acetylneuraminate cytidylyltransferase | CTP + Neu5Ac -> PPi + H+ + CMP-N-acetylneuraminate | cytosol | 2.7.7.43 | L21SP2_RS14780 | -
N-Acetyl-D-glucosamine 1-phosphate 1,6-phosphomutase | N-Acetyl-D-glucosamine 6-phosphate -> N-Acetyl-D-glucosamine1-phosphate | cytosol | 5.4.2.3 | - | -
UTP:N-acetyl-alpha-D-glucosamine-1-phosphate uridylyltransferase | UTP + N-Acetyl-D-glucosamine1-phosphate -> PPi + UDP-N-acetylglucosamine | cytosol | 2.7.7.23 | - | -
UDP-N-acetyl-D-glucosamine 2-epimerase | H2O + UDP-N-acetylglucosamine -> UDP + N-Acetyl-D-mannosamine | cytosol | 3.2.1.183, 5.1.3.14 | L21SP2_RS14790 | -
UDP-N-acetyl-D-glucosamine 4-epimerase | UDP-N-acetylglucosamine <-> UDP-N-acetyl-D-galactosamine | cytosol | 5.1.3.2, 5.1.3.7 | L21SP2_RS14730 and L21SP2_RS01070 and L21SP2_RS14445 and L21SP2_RS09985 | -
UDP-N-acetyl-D-glucosamine 2-epimerase | UDP-N-acetylglucosamine <-> UDP-N-acetyl-D-mannosamine | cytosol | 5.1.3.14 | L21SP2_RS14790 | -

Genes: L21SP2_RS14780, L21SP2_RS14790, L21SP2_RS14730, L21SP2_RS01070, L21SP2_RS14445, L21SP2_RS09985, L21SP2_RS12410, L21SP2_RS10470, L21SP2_RS12415, L21SP2_RS03625, L21SP2_RS00340, L21SP2_RS05745, L21SP2_RS17440, L21SP2_RS14090, L21SP2_RS00190, L21SP2_RS16745, L21SP2_RS10325, L21SP2_RS09315